C3R15 (sirno/niche_expansion_data): Aromatic Compounds Degradation, Toluene Pathway
Organism: an organism or community that the file does not name
18 reactions and 4 genes.
The model file names no subsystems; reactions are grouped by the subsystem or pathway that their identifiers have in BiGG, VMH, KEGG or MetaCyc, so a group may be only a fragment of its pathway.

1. Catechol 2 3 dioxygenase (CAT23DOX), EC 1.13.11.2
   O2 + Catechol → 2-Hydroxymuconate semialdehyde  (cytosol)

2. 2 Hydroxymuconate semialdehyde (HMSD), EC 1.2.1.85
   H2O + Nicotinamide adenine dinucleotide + 2-Hydroxymuconate semialdehyde → 3 H+ + Nicotinamide adenine dinucleotide - reduced + 2-Hydroxymuconate  (cytosol)
   Genes: SEED_fig_6666666_289271_peg_326

3. 4 oxalocrotonate tautomerase (4OT), EC 5.3.2.6
   2-Hydroxymuconate ⇌ 4-oxalocrotonate  (cytosol)

4. 4 oxalocrotonate decarboxylase (4OD)
   H+ + 4-oxalocrotonate → CO2 + 2-Oxopent-4-enoate  (cytosol)
   Genes: SEED_fig_6666666_289271_peg_1573

5. 2 hydroxymuconic semi aldehyde (HMSH), EC 3.7.1.9
   H2O + 2-Hydroxymuconate semialdehyde → Formate + 2 H+ + 2-Oxopent-4-enoate  (cytosol)
   Genes: SEED_fig_6666666_289271_peg_1998

6. Toluene monooxygenase  pWW0 (PXMO), EC 1.14.13.-
   H+ + Nicotinamide adenine dinucleotide - reduced + O2 + P-methyltoluene → H2O + Nicotinamide adenine dinucleotide + 4-methylbenzyl alcohol  (cytosol)
   Genes: SEED_fig_6666666_289271_peg_2835

7. Benzyl alcohol dehydrogenase (4MBZALDH), EC 1.1.1.90
   Nicotinamide adenine dinucleotide + 4-methylbenzyl alcohol → H+ + Nicotinamide adenine dinucleotide - reduced + P-methylbenzaldehyde  (cytosol)

8. Benzaldehyde dehydrogenase (4MBZDH), EC 1.2.1.28, 1.2.1.3, 1.2.1.7
   H2O + Nicotinamide adenine dinucleotide + P-methylbenzaldehyde → 2 H+ + Nicotinamide adenine dinucleotide - reduced + P-toluate  (cytosol)

9. Benzoate 1 2 dioxygenase (PTOLDOX), EC 1.14.12.-
   H+ + Nicotinamide adenine dinucleotide - reduced + O2 + P-toluate → Nicotinamide adenine dinucleotide + Cis-1,2-Dihydroxy-4-methylcyclohexa-3,5-diene-1-carboxylate  (cytosol)

10. 1 2 dihydrodihydroxybenzoate dehydrogenase (DH4MCHCDH), EC 1.3.1.67
   Nicotinamide adenine dinucleotide + Cis-1,2-Dihydroxy-4-methylcyclohexa-3,5-diene-1-carboxylate → CO2 + Nicotinamide adenine dinucleotide - reduced + 4-Methylcatechol  (cytosol)

11. Catechol 2 3 dioxygenase (4MCAT23DOX), EC 1.13.11.2
   O2 + 4-Methylcatechol → H+ + 2-Hydroxy-5-methyl-cis,cis-muconic semialdehyde  (cytosol)

12. 2 Hydroxymuconate semialdehyde (HMSD2), EC 1.2.1.85
   H2O + Nicotinamide adenine dinucleotide + 2-Hydroxy-5-methyl-cis,cis-muconic semialdehyde → 2 H+ + Nicotinamide adenine dinucleotide - reduced + 2-Hydroxy-5-methyl-cis,cis-muconate  (cytosol)
   Genes: SEED_fig_6666666_289271_peg_326

13. 4 oxalocrotonate tautomerase  pXylene (4OT2), EC 5.3.2.6
   2-Hydroxy-5-methyl-cis,cis-muconate ⇌ 2-oxo-5-methyl-cis-muconate  (cytosol)

14. 4 oxalocrotonate decarboxylase p xylene (4OD2), EC 4.1.1.77
   H+ + 2-oxo-5-methyl-cis-muconate → CO2 + 2-Hydroxy-cis-hex-2,4-dienoate  (cytosol)
   Genes: SEED_fig_6666666_289271_peg_1573

15. 2 oxopent 4 enoate hydratase p xylene (OP4ENH2), EC 4.2.1.132
   H2O + 2-Hydroxy-cis-hex-2,4-dienoate → 4-Hydroxy-2-oxohexanoic acid  (cytosol)

16. 4-hydroxy-2-oxopentanoate aldolase(p-xylene) (HOPNTAL2), EC 4.1.3.43
   4-Hydroxy-2-oxohexanoic acid → Propanal + Pyruvate  (cytosol)

17. 2 hydroxymuconic semi aldehyde  p xylene (HMSH2), EC 3.7.1.9
   H2O + 2-Hydroxy-5-methyl-cis,cis-muconic semialdehyde → Formate + H+ + 2-Hydroxy-cis-hex-2,4-dienoate  (cytosol)
   Genes: SEED_fig_6666666_289271_peg_1998

18. Toluene monooxygenase  pWW0 (XMO), EC 1.14.13, 1.14.13.
   H+ + Nicotinamide adenine dinucleotide - reduced + O2 + Toluene → H2O + Nicotinamide adenine dinucleotide + Benzyl alcohol  (cytosol)
   Genes: SEED_fig_6666666_289271_peg_2835

Genes: SEED_fig_6666666_289271_peg_1573, SEED_fig_6666666_289271_peg_326, SEED_fig_6666666_289271_peg_1998, SEED_fig_6666666_289271_peg_2835